Metabolic pathways - Klebsiella variicola DSM 15968 (part 5 of 11)
KEGG pathway kvq01100
Organism: Klebsiella variicola DSM 15968 (Prokaryotes > Bacteria > Enterobacteria > Klebsiella)
Genes are placed on KEGG's reference pathway by orthology. The organism may not use every step.

## Molybdenum cofactor biosynthesis, GTP => molybdenum cofactor (module M00880, complete in this genome)
1. GTP <=> (8S)-3',8-Cyclo-7,8-dihydroguanosine 5'-triphosphate. GTP + S-Adenosyl-L-methionine + Reduced acceptor <=> (8S)-3',8-Cyclo-7,8-dihydroguanosine 5'-triphosphate + 5'-Deoxyadenosine + L-Methionine + Acceptor (R09394, EC 4.1.99.22). Catalysed by GTP 3',8-cyclase: SP68_22585.
2. (8S)-3',8-Cyclo-7,8-dihydroguanosine 5'-triphosphate <=> Precursor Z. (8S)-3',8-Cyclo-7,8-dihydroguanosine 5'-triphosphate + H2O <=> Precursor Z + Diphosphate (R11372, EC 4.6.1.17). Catalysed by cyclic pyranopterin monophosphate synthase: SP68_22600.
3. Precursor Z <=> Molybdopterin. Precursor Z + 2 Thiocarboxy-[sulfur-carrier protein] <=> Molybdopterin + 2 Sulfur-carrier protein (R09395, EC 2.8.1.12). Catalysed by molybdopterin synthase catalytic subunit: moaE (SP68_22610).
4. Molybdopterin <=> Adenylated molybdopterin. ATP + Molybdopterin <=> Diphosphate + Adenylated molybdopterin (R09726, EC 2.7.7.75). Catalysed by molybdopterin adenylyltransferase: SP68_22595; molybdopterin adenylyltransferase: SP68_18480.
5. Adenylated molybdopterin <=> Molybdoenzyme molybdenum cofactor. Adenylated molybdopterin + Molybdate <=> Molybdoenzyme molybdenum cofactor + AMP + H2O (R09735, EC 2.10.1.1). Catalysed by molybdopterin molybdotransferase: SP68_22855.

## Pyrimidine degradation, uracil => 3-hydroxypropanoate (module M00939, complete in this genome)
1. Uracil <=> (Z)-3-Ureidoacrylate peracid. Uracil + Reduced FMN + Oxygen <=> (Z)-3-Ureidoacrylate peracid + FMN (R09936, EC 1.14.99.46). Catalysed by pyrimidine oxygenase: SP68_23735; flavin reductase: SP68_23710.
2. (Z)-3-Ureidoacrylate peracid <=> (Z)-3-Peroxyaminoacrylate. (Z)-3-Ureidoacrylate peracid + H2O <=> (Z)-3-Peroxyaminoacrylate + Carbamate (R09947, EC 3.5.1.110). Catalysed by ureidoacrylate peracid hydrolase: SP68_23730.
3. (Z)-3-Peroxyaminoacrylate <=> Aminoacrylate (R09982). Catalysed by aminoacrylate peracid reductase: SP68_23725.
4. Aminoacrylate <=> 3-Oxopropanoate. Aminoacrylate + H2O <=> 3-Oxopropanoate + Ammonia (R09983, EC 3.5.1.-). Catalysed by aminoacrylate hydrolase: SP68_23720.
5. 3-Oxopropanoate <=> 3-Hydroxypropanoate. 3-Hydroxypropanoate + NADP+ <=> 3-Oxopropanoate + NADPH + H+ (R09289, EC 1.1.1.-). Catalysed by 3-hydroxypropanoate dehydrogenase: SP68_23715; 3-hydroxy acid dehydrogenase / malonic semialdehyde reductase: SP68_01355.

## Methionine degradation (module M00035, complete in this genome)
1. L-Methionine <=> S-Adenosyl-L-methionine. Reaction R00177 (SP68_10965), as in step 1 of module M00034.
2. S-Adenosyl-L-methionine <=> S-Adenosyl-L-homocysteine. S-Adenosyl-L-methionine + DNA cytosine <=> S-Adenosyl-L-homocysteine + 5-Methylcytosine in DNA (R04858, EC 2.1.1.37). Catalysed by DNA (cytosine-5)-methyltransferase 1: SP68_05860.
3. S-Adenosyl-L-homocysteine <=> L-Homocysteine. S-Adenosyl-L-homocysteine + H2O <=> Adenosine + L-Homocysteine (R00192, EC 3.13.2.1). Catalysed by adenosylhomocysteinase: SP68_06210.
4. L-Serine + L-Homocysteine <=> L-Cystathionine. L-Serine + L-Homocysteine <=> L-Cystathionine + H2O (R01290, EC 4.2.1.22). Catalysed by cystathionine beta-synthase: SP68_11125.

## Adenine ribonucleotide biosynthesis, IMP => ADP,ATP (module M00049, complete in this genome)
1. IMP <=> N6-(1,2-Dicarboxyethyl)-AMP. GTP + IMP + L-Aspartate <=> GDP + Orthophosphate + N6-(1,2-Dicarboxyethyl)-AMP (R01135, EC 6.3.4.4). Catalysed by adenylosuccinate synthase: SP68_16985.
2. N6-(1,2-Dicarboxyethyl)-AMP <=> AMP. N6-(1,2-Dicarboxyethyl)-AMP <=> Fumarate + AMP (R01083, EC 4.3.2.2). Catalysed by adenylosuccinate lyase: SP68_05910, SP68_24240.
3. AMP <=> ADP. ATP + AMP <=> 2 ADP (R00127, EC 2.7.4.3). Catalysed by adenylate kinase: SP68_20755.
4. ADP <=> ATP. ATP + NDP <=> ADP + Nucleoside triphosphate (R00331, EC 2.7.4.6). Catalysed by nucleoside-diphosphate kinase: SP68_08330.

## Polyamine biosynthesis, arginine => agmatine => putrescine => spermidine (module M00133, complete in this genome)
1. L-Arginine <=> Agmatine. L-Arginine <=> Agmatine + CO2 (R00566, EC 4.1.1.19). Catalysed by arginine decarboxylase: SP68_10960.
2. Agmatine <=> Putrescine. Agmatine + H2O <=> Putrescine + Urea (R01157, EC 3.5.3.11). Catalysed by agmatinase: SP68_10955.
3. New starting compound: S-Adenosyl-L-methionine <=> S-Adenosylmethioninamine. Reaction R00178 (SP68_19095), as in step 2 of module M00034.
4. S-Adenosylmethioninamine + Putrescine <=> Spermidine. Reaction R01920 (SP68_19100), as in step 3 of module M00034.

## CMP-KDO biosynthesis, ribulose-5P => CMP-KDO (module M00063, complete in this genome)
1. D-Ribulose 5-phosphate <=> D-Arabinose 5-phosphate. D-Arabinose 5-phosphate <=> D-Ribulose 5-phosphate (R01530, EC 5.3.1.13). Catalysed by arabinose-5-phosphate isomerase: SP68_12190.
2. D-Arabinose 5-phosphate <=> 3-Deoxy-D-manno-octulosonate 8-phosphate. 3-Deoxy-D-manno-octulosonate 8-phosphate + Orthophosphate <=> Phosphoenolpyruvate + D-Arabinose 5-phosphate + H2O (R03254, EC 2.5.1.55). Catalysed by 2-dehydro-3-deoxyphosphooctonate aldolase (KDO 8-P synthase): SP68_04790.
3. 3-Deoxy-D-manno-octulosonate 8-phosphate <=> 3-Deoxy-D-manno-octulosonate. 3-Deoxy-D-manno-octulosonate 8-phosphate + H2O <=> 3-Deoxy-D-manno-octulosonate + Orthophosphate (R03350, EC 3.1.3.45). Catalysed by 3-deoxy-D-manno-octulosonate 8-phosphate phosphatase (KDO 8-P phosphatase): SP68_12195.
4. 3-Deoxy-D-manno-octulosonate <=> CMP-3-deoxy-D-manno-octulosonate. CTP + 3-Deoxy-D-manno-octulosonate <=> Diphosphate + CMP-3-deoxy-D-manno-octulosonate (R03351, EC 2.7.7.38). Catalysed by 3-deoxy-manno-octulosonate cytidylyltransferase (CMP-KDO synthetase): SP68_23290.

## Histidine degradation, histidine => N-formiminoglutamate => glutamate (module M00045, complete in this genome)
1. L-Histidine <=> Urocanate. L-Histidine <=> Urocanate + Ammonia (R01168, EC 4.3.1.3). Catalysed by histidine ammonia-lyase: SP68_22515, SP68_25480.
2. Urocanate <=> 4-Imidazolone-5-propanoate. 4-Imidazolone-5-propanoate <=> Urocanate + H2O (R02914, EC 4.2.1.49). Catalysed by urocanate hydratase: SP68_22510.
3. 4-Imidazolone-5-propanoate <=> N-Formimino-L-glutamate. 4-Imidazolone-5-propanoate + H2O <=> N-Formimino-L-glutamate (R02288, EC 3.5.2.7). Catalysed by imidazolonepropionase: SP68_22495.
4. N-Formimino-L-glutamate <=> N-Formyl-L-glutamate. Reaction R02286. No gene is listed for this step.
5. N-Formyl-L-glutamate <=> L-Glutamate. Reaction R00525. No gene is listed for this step.
* Alternative to steps 4-5: N-Formimino-L-glutamate <=> L-Glutamate. N-Formimino-L-glutamate + H2O <=> L-Glutamate + Formamide (R02285, EC 3.5.3.8). Catalysed by formiminoglutamase: SP68_22500.

## Assimilatory sulfate reduction, sulfate => H2S (module M00176, complete in this genome)
1. Sulfate <=> Adenylyl sulfate. ATP + Sulfate <=> Diphosphate + Adenylyl sulfate (R00529, EC 2.7.7.4). Catalysed by sulfate adenylyltransferase subunit 1: SP68_09750; sulfate adenylyltransferase subunit 2: SP68_09755.
2. Adenylyl sulfate <=> 3'-Phosphoadenylyl sulfate. ATP + Adenylyl sulfate <=> ADP + 3'-Phosphoadenylyl sulfate (R00509, EC 2.7.1.25). Catalysed by adenylylsulfate kinase: SP68_09745.
3. 3'-Phosphoadenylyl sulfate <=> Sulfite. Thioredoxin + 3'-Phosphoadenylyl sulfate <=> Thioredoxin disulfide + Sulfite + Adenosine 3',5'-bisphosphate (R02021, EC 1.8.4.8). Catalysed by phosphoadenosine phosphosulfate reductase: SP68_09770.
4. Sulfite <=> Hydrogen sulfide. Hydrogen sulfide + 3 NADP+ + 3 H2O <=> Sulfite + 3 NADPH + 3 H+ (R00858, EC 1.8.1.2). Catalysed by sulfite reductase (NADPH) flavoprotein alpha-component: SP68_09780; sulfite reductase (NADPH) hemoprotein beta-component: SP68_09775, SP68_19825.

## Glycine cleavage system (module M00621, complete in this genome)
1. Glycine + Lipoylprotein <=> [Protein]-S8-aminomethyldihydrolipoyllysine + CO2 (R03425, EC 1.4.4.2). Catalysed by glycine cleavage system P protein (glycine dehydrogenase): SP68_10850.
2. [Protein]-S8-aminomethyldihydrolipoyllysine + Tetrahydrofolate <=> Dihydrolipoylprotein + 5,10-Methylenetetrahydrofolate + Ammonia (R04125, EC 2.1.2.10). Catalysed by glycine cleavage system T protein (aminomethyltransferase): gcvT (SP68_10860).
3. Dihydrolipoylprotein <=> Lipoylprotein. Dihydrolipoylprotein + NAD+ <=> Lipoylprotein + NADH + H+ (R03815, EC 1.8.1.4). Catalysed by dihydrolipoyl dehydrogenase: SP68_19065, SP68_19795.
4. From the substrate of step 2: Glycine + Tetrahydrofolate <=> Ammonia + 5,10-Methylenetetrahydrofolate. Glycine + Tetrahydrofolate + NAD+ <=> 5,10-Methylenetetrahydrofolate + Ammonia + CO2 + NADH + H+ (R01221, EC 1.4.1.27). Catalysed by glycine cleavage system P protein (glycine dehydrogenase): SP68_10850; dihydrolipoyl dehydrogenase: SP68_19065, SP68_19795; glycine cleavage system T protein (aminomethyltransferase): gcvT; glycine cleavage system H protein: SP68_10855.

## Galactose degradation, Leloir pathway, galactose => alpha-D-glucose-1P (module M00632, complete in this genome)
1. D-Galactose <=> alpha-D-Galactose (R10619, EC 5.1.3.3). Catalysed by aldose 1-epimerase: SP68_22360.
2. alpha-D-Galactose <=> alpha-D-Galactose 1-phosphate. ATP + alpha-D-Galactose <=> ADP + alpha-D-Galactose 1-phosphate (R01092, EC 2.7.1.6). Catalysed by galactokinase: SP68_22365.
3. alpha-D-Galactose 1-phosphate + UDP-glucose <=> UDP-alpha-D-galactose + D-Glucose 1-phosphate. UDP-glucose + alpha-D-Galactose 1-phosphate <=> D-Glucose 1-phosphate + UDP-alpha-D-galactose (R00955, EC 2.7.7.12). Catalysed by UDPglucose--hexose-1-phosphate uridylyltransferase: SP68_22370.
4. UDP-alpha-D-galactose <=> UDP-glucose. UDP-glucose <=> UDP-alpha-D-galactose (R00291, EC 5.1.3.2). Catalysed by UDP-glucose 4-epimerase: SP68_22375.

## Catechol ortho-cleavage, catechol => 3-oxoadipate (module M00568, complete in this genome)
1. Catechol <=> cis,cis-Muconate. Catechol + Oxygen <=> cis,cis-Muconate (R00817, EC 1.13.11.1). Catalysed by catechol 1,2-dioxygenase: SP68_02910.
2. cis,cis-Muconate <=> (S)-5-Oxo-2,5-dihydrofuran-2-acetate (R06989, EC 5.5.1.1). Catalysed by muconate cycloisomerase: SP68_02920.
3. (S)-5-Oxo-2,5-dihydrofuran-2-acetate <=> 2-Oxo-2,3-dihydrofuran-5-acetate (R06990, EC 5.3.3.4). Catalysed by muconolactone D-isomerase: SP68_02915.
4. 2-Oxo-2,3-dihydrofuran-5-acetate <=> 3-Oxoadipate. 2-Oxo-2,3-dihydrofuran-5-acetate + H2O <=> 3-Oxoadipate (R02991, EC 3.1.1.24). Catalysed by 3-oxoadipate enol-lactonase: SP68_01125.

## Leucine biosynthesis, 2-oxoisovalerate => 2-oxoisocaproate (module M00432, complete in this genome)
1. 3-Methyl-2-oxobutanoic acid + Acetyl-CoA <=> alpha-Isopropylmalate. alpha-Isopropylmalate + CoA <=> Acetyl-CoA + 3-Methyl-2-oxobutanoic acid + H2O (R01213, EC 2.3.3.13). Catalysed by 2-isopropylmalate synthase: SP68_09245, SP68_18865.
2. alpha-Isopropylmalate => (2R,3S)-3-Isopropylmalate. alpha-Isopropylmalate <=> 2-Isopropylmaleate + H2O (R03968, EC 4.2.1.33). Catalysed by 3-isopropylmalate/(R)-2-methylmalate dehydratase large subunit: SP68_18855; 3-isopropylmalate/(R)-2-methylmalate dehydratase small subunit: SP68_18850. Then: (2R,3S)-3-Isopropylmalate <=> 2-Isopropylmaleate + H2O (R04001, EC 4.2.1.33). Catalysed by 3-isopropylmalate/(R)-2-methylmalate dehydratase large subunit: SP68_18855; 3-isopropylmalate/(R)-2-methylmalate dehydratase small subunit: SP68_18850.
3. (2R,3S)-3-Isopropylmalate <=> 4-Methyl-2-oxopentanoate. (2R,3S)-3-Isopropylmalate + NAD+ <=> (2S)-2-Isopropyl-3-oxosuccinate + NADH + H+ (R04426, EC 1.1.1.85). Catalysed by 3-isopropylmalate dehydrogenase: SP68_18860. Then: 4-Methyl-2-oxopentanoate + CO2 <=> (2S)-2-Isopropyl-3-oxosuccinate (R01652). Non-enzymatic.

## Fatty acid biosynthesis, initiation (module M00082, complete in this genome)
1. Acetyl-CoA <=> Malonyl-CoA. ATP + Acetyl-CoA + HCO3- <=> ADP + Orthophosphate + Malonyl-CoA (R00742, EC 6.4.1.2). Catalysed by acetyl-CoA carboxylase, biotin carboxylase subunit: SP68_12485; acetyl-CoA carboxylase carboxyl transferase subunit alpha: SP68_19460; acetyl-CoA carboxylase carboxyl transferase subunit beta: SP68_07580; acetyl-CoA carboxylase biotin carboxyl carrier protein: SP68_12480.
2. Malonyl-CoA <=> Malonyl-[acyl-carrier protein]. Malonyl-CoA + Acyl-carrier protein <=> CoA + Malonyl-[acyl-carrier protein] (R01626, EC 2.3.1.39). Catalysed by [acyl-carrier-protein] S-malonyltransferase: SP68_23990.
3. From the substrate of step 1: Acetyl-CoA <=> Acetyl-[acyl-carrier protein]. Reaction R01624. No gene is listed for this step.
4. Acetyl-[acyl-carrier protein] + Malonyl-[acyl-carrier protein] <=> Acetoacetyl-[acp]. Reaction R04355 (SP68_07640, SP68_02390, SP68_24005), as in step 1 of module M00083.
* Alternative to steps 3-4: Acetyl-CoA + Malonyl-[acyl-carrier protein] <=> Acetoacetyl-[acp]. Acetyl-CoA + Malonyl-[acyl-carrier protein] <=> Acetoacetyl-[acp] + CoA + CO2 (R10707, EC 2.3.1.180). Catalysed by 3-oxoacyl-[acyl-carrier-protein] synthase III: SP68_23985.

## Pyruvate oxidation, pyruvate => acetyl-CoA (module M00307, complete in this genome)
1. Pyruvate + Thiamin diphosphate => 2-(alpha-Hydroxyethyl)thiamine diphosphate. Pyruvate + Thiamin diphosphate <=> 2-(alpha-Hydroxyethyl)thiamine diphosphate + CO2 (R00014, EC 1.2.4.1, 2.2.1.6). Catalysed by pyruvate dehydrogenase E1 component: SP68_19055; acetolactate synthase I/II/III large subunit: SP68_03915, SP68_09610, SP68_14570, SP68_15460, SP68_18875; acetolactate synthase I/III small subunit: SP68_14565, SP68_18880; acetolactate synthase II small subunit: ilvM.
2. 2-(alpha-Hydroxyethyl)thiamine diphosphate + Enzyme N6-(lipoyl)lysine <=> [Dihydrolipoyllysine-residue acetyltransferase] S-acetyldihydrolipoyllysine + Thiamin diphosphate (R03270, EC 1.2.4.1). Catalysed by pyruvate dehydrogenase E1 component: SP68_19055.
3. [Dihydrolipoyllysine-residue acetyltransferase] S-acetyldihydrolipoyllysine => Acetyl-CoA + Enzyme N6-(dihydrolipoyl)lysine. Acetyl-CoA + Enzyme N6-(dihydrolipoyl)lysine <=> CoA + [Dihydrolipoyllysine-residue acetyltransferase] S-acetyldihydrolipoyllysine (R02569, EC 2.3.1.12). Catalysed by pyruvate dehydrogenase E2 component (dihydrolipoyllysine-residue acetyltransferase): aceF (SP68_19060), SP68_19800.
* Alternative to steps 1-3: Pyruvate <=> Acetyl-CoA. Pyruvate + CoA + NAD+ <=> Acetyl-CoA + CO2 + NADH + H+ (R00209, EC 1.2.1.104). Catalysed by pyruvate dehydrogenase E1 component: SP68_19055; dihydrolipoyl dehydrogenase: SP68_19065, SP68_19795; pyruvate dehydrogenase E2 component (dihydrolipoyllysine-residue acetyltransferase): aceF, SP68_19800. Alternatively: 2 Reduced ferredoxin + Acetyl-CoA + CO2 + 2 H+ <=> 2 Oxidized ferredoxin + Pyruvate + CoA (R01196, EC 1.2.7.1). Catalysed by pyruvate-ferredoxin/flavodoxin oxidoreductase: SP68_00590, SP68_06260. Alternatively: Pyruvate + CoA + Oxidized flavodoxin <=> Acetyl-CoA + CO2 + Reduced flavodoxin (R10866, EC 1.2.8.1). Catalysed by pyruvate-ferredoxin/flavodoxin oxidoreductase: SP68_00590, SP68_06260.
4. Enzyme N6-(dihydrolipoyl)lysine <=> Enzyme N6-(lipoyl)lysine. Reaction R07618 (SP68_19065, SP68_19795), as in step 6 of module M00009.

## Glycogen biosynthesis, glucose-1P => glycogen/starch (module M00854, complete in this genome)
1. D-Glucose 1-phosphate <=> UDP-glucose. UTP + D-Glucose 1-phosphate <=> Diphosphate + UDP-glucose (R00289, EC 2.7.7.9). Catalysed by UTP--glucose-1-phosphate uridylyltransferase: SP68_04645, SP68_06535.
2. UDP-glucose <=> Amylose. Reaction R00292. No gene is listed for this step.
3. From the substrate of step 1: D-Glucose 1-phosphate <=> ADP-glucose. ATP + D-Glucose 1-phosphate <=> Diphosphate + ADP-glucose (R00948, EC 2.7.7.27). Catalysed by glucose-1-phosphate adenylyltransferase: SP68_13130.
4. ADP-glucose <=> Amylose. ADP-glucose + Amylose <=> ADP + Amylose (R02421, EC 2.4.1.21). Catalysed by starch synthase: SP68_13125.
5. Amylose <=> Starch (R02110, EC 2.4.1.18). Catalysed by 1,4-alpha-glucan branching enzyme: SP68_13140.

## Lipoic acid biosynthesis, plants and bacteria, octanoyl-ACP => dihydrolipoyl-E2/H (module M00881, complete in this genome)
1. Octanoyl-[acp] <=> [Lipoyl-carrier protein E2]-N6-octanoyl-L-lysine. Octanoyl-[acp] + Lipoyl-carrier protein E2 <=> [Lipoyl-carrier protein E2]-N6-octanoyl-L-lysine + Acyl-carrier protein (R12427, EC 2.3.1.181). Catalysed by lipoyl(octanoyl) transferase: SP68_21865.
2. [Lipoyl-carrier protein E2]-N6-octanoyl-L-lysine <=> Enzyme N6-(dihydrolipoyl)lysine. [Lipoyl-carrier protein E2]-N6-octanoyl-L-lysine + [Fe-S] cluster scaffold protein carrying a [4Fe-4S]2+ cluster + 2 S-Adenosyl-L-methionine + 2 Reduced [2Fe-2S] ferredoxin + 8 H+ <=> Enzyme N6-(dihydrolipoyl)lysine + [Fe-S] cluster scaffold protein + 2 Hydrogen sulfide + 4 Fe2+ + 2 L-Methionine + 2 5'-Deoxyadenosine + 2 Oxidized [2Fe-2S] ferredoxin (R12423, EC 2.8.1.8). Catalysed by lipoyl synthase: SP68_21855.
3. From the substrate of step 1: Octanoyl-[acp] <=> [Glycine cleavage system H]-N6-octanoyl-L-lysine. Octanoyl-[acp] + Glycine cleavage system H <=> [Glycine cleavage system H]-N6-octanoyl-L-lysine + Acyl-carrier protein (R12428, EC 2.3.1.181). Catalysed by lipoyl(octanoyl) transferase: SP68_21865.
4. [Glycine cleavage system H]-N6-octanoyl-L-lysine <=> Dihydrolipoylprotein. [Glycine cleavage system H]-N6-octanoyl-L-lysine + [Fe-S] cluster scaffold protein carrying a [4Fe-4S]2+ cluster + 2 S-Adenosyl-L-methionine + 2 Reduced [2Fe-2S] ferredoxin + 8 H+ <=> Dihydrolipoylprotein + [Fe-S] cluster scaffold protein + 2 Hydrogen sulfide + 4 Fe2+ + 2 L-Methionine + 2 5'-Deoxyadenosine + 2 Oxidized [2Fe-2S] ferredoxin (R12424, EC 2.8.1.8). Catalysed by lipoyl synthase: SP68_21855.

## Hydroxyproline degradation, trans-4-hydroxy-L-proline => 2-oxoglutarate (module M00948, complete in this genome)
1. Hydroxyproline <=> cis-4-Hydroxy-D-proline (R03296, EC 5.1.1.8). Catalysed by 4-hydroxyproline epimerase: SP68_18110.
2. cis-4-Hydroxy-D-proline <=> 1-Pyrroline-4-hydroxy-2-carboxylate. cis-4-Hydroxy-D-proline + Acceptor <=> 1-Pyrroline-4-hydroxy-2-carboxylate + Reduced acceptor (R11428, EC 1.5.99.-). Catalysed by D-hydroxyproline dehydrogenase subunit beta: SP68_18105; D-hydroxyproline dehydrogenase subunit alpha: SP68_18095; D-hydroxyproline dehydrogenase subunit gamma: SP68_18100.
3. 1-Pyrroline-4-hydroxy-2-carboxylate <=> 2,5-Dioxopentanoate. 1-Pyrroline-4-hydroxy-2-carboxylate + H2O <=> 2,5-Dioxopentanoate + Ammonia (R02280, EC 3.5.4.22). Catalysed by 1-pyrroline-4-hydroxy-2-carboxylate deaminase: SP68_18120.
4. 2,5-Dioxopentanoate <=> 2-Oxoglutarate. 2,5-Dioxopentanoate + NADP+ + H2O <=> 2-Oxoglutarate + NADPH + H+ (R00264, EC 1.2.1.26, 1.2.1.3). Catalysed by aldehyde dehydrogenase (NAD+): SP68_08255; 2,5-dioxopentanoate dehydrogenase: SP68_18125.

## Thiamine salvage pathway, HMP/HET => TMP (module M00899, complete in this genome)
1. 5-(2-Hydroxyethyl)-4-methylthiazole <=> 4-Methyl-5-(2-phosphooxyethyl)thiazole. ATP + 5-(2-Hydroxyethyl)-4-methylthiazole <=> ADP + 4-Methyl-5-(2-phosphooxyethyl)thiazole (R04448, EC 2.7.1.50). Catalysed by hydroxyethylthiazole kinase: SP68_06695.
2. New starting compound: 4-Amino-5-hydroxymethyl-2-methylpyrimidine <=> 4-Amino-2-methyl-5-(phosphooxymethyl)pyrimidine. ATP + 4-Amino-5-hydroxymethyl-2-methylpyrimidine <=> ADP + 4-Amino-2-methyl-5-(phosphooxymethyl)pyrimidine (R03471, EC 2.7.1.49). Catalysed by hydroxymethylpyrimidine/phosphomethylpyrimidine kinase: SP68_06690.
3. 4-Amino-2-methyl-5-(phosphooxymethyl)pyrimidine <=> 4-Amino-5-hydroxymethyl-2-methylpyrimidine diphosphate. Reaction R04509 (SP68_06690), as in step 7 of module M00127.
4. 4-Amino-5-hydroxymethyl-2-methylpyrimidine diphosphate + 4-Methyl-5-(2-phosphooxyethyl)thiazole <=> Thiamin monophosphate. 4-Amino-5-hydroxymethyl-2-methylpyrimidine diphosphate + 4-Methyl-5-(2-phosphooxyethyl)thiazole <=> Diphosphate + Thiamin monophosphate (R03223, EC 2.5.1.3). Catalysed by thiamine-phosphate pyrophosphorylase: SP68_15995.

## dTDP-D-Fuc4NAc biosynthesis, Glc-1P => dTDP-D-Fuc4NAc (module M01025, complete in this genome)
1. D-Glucose 1-phosphate <=> dTDP-glucose. dTTP + D-Glucose 1-phosphate <=> Diphosphate + dTDP-glucose (R02328, EC 2.7.7.24). Catalysed by glucose-1-phosphate thymidylyltransferase: SP68_15570.
2. dTDP-glucose <=> dTDP-4-oxo-6-deoxy-D-glucose. dTDP-glucose <=> dTDP-4-oxo-6-deoxy-D-glucose + H2O (R06513, EC 4.2.1.46). Catalysed by dTDP-glucose 4,6-dehydratase: SP68_15565.
3. dTDP-4-oxo-6-deoxy-D-glucose <=> dTDP-4-amino-4,6-dideoxy-D-galactose. dTDP-4-amino-4,6-dideoxy-D-galactose + 2-Oxoglutarate <=> dTDP-4-oxo-6-deoxy-D-glucose + L-Glutamate (R04438, EC 2.6.1.59). Catalysed by dTDP-4-amino-4,6-dideoxygalactose transaminase: SP68_15580.
4. dTDP-4-amino-4,6-dideoxy-D-galactose <=> dTDP-4-acetamido-4,6-dideoxy-alpha-D-galactose. Acetyl-CoA + dTDP-4-amino-4,6-dideoxy-D-galactose <=> CoA + dTDP-4-acetamido-4,6-dideoxy-alpha-D-galactose (R10142, EC 2.3.1.210). Catalysed by dTDP-4-amino-4,6-dideoxy-D-galactose acyltransferase: SP68_15575.

## Serine biosynthesis, glycerate-3P => serine (module M00020, complete in this genome)
1. 3-Phospho-D-glycerate <=> 3-Phosphonooxypyruvate. 3-Phospho-D-glycerate + NAD+ <=> 3-Phosphonooxypyruvate + NADH + H+ (R01513, EC 1.1.1.95). Catalysed by D-3-phosphoglycerate dehydrogenase / 2-oxoglutarate reductase: SP68_09400, SP68_10895, SP68_21730.
2. 3-Phosphonooxypyruvate <=> O-Phospho-L-serine. O-Phospho-L-serine + 2-Oxoglutarate <=> 3-Phosphonooxypyruvate + L-Glutamate (R04173, EC 2.6.1.52). Catalysed by phosphoserine aminotransferase: SP68_23240.
3. O-Phospho-L-serine <=> L-Serine. O-Phospho-L-serine + H2O <=> L-Serine + Orthophosphate (R00582, EC 3.1.3.3). Catalysed by phosphoserine phosphatase: SP68_18370.

## Phenylalanine biosynthesis, chorismate => phenylpyruvate => phenylalanine (module M00024, complete in this genome)
1. Chorismate <=> Prephenate (R01715, EC 5.4.99.5). Catalysed by chorismate mutase / prephenate dehydratase: SP68_08670; chorismate mutase / prephenate dehydrogenase: tyrA (SP68_08680).
2. Prephenate <=> Phenylpyruvate. Prephenate <=> Phenylpyruvate + H2O + CO2 (R01373, EC 4.2.1.51, 4.2.1.91). Catalysed by cyclohexadienyl dehydratase: SP68_09075; chorismate mutase / prephenate dehydratase: SP68_08670.
3. Phenylpyruvate <=> L-Phenylalanine. L-Phenylalanine + 2-Oxoglutarate <=> Phenylpyruvate + L-Glutamate (R00694, EC 2.6.1.1, 2.6.1.57, 2.6.1.9). Catalysed by aspartate aminotransferase: SP68_05895, SP68_24785; aspartate aminotransferase: SP68_23340; histidinol-phosphate aminotransferase: SP68_06385; aromatic-amino-acid transaminase: SP68_00520, SP68_16315.

## Tyrosine biosynthesis, chorismate => HPP => tyrosine (module M00025, complete in this genome)
1. Chorismate <=> Prephenate. Reaction R01715 (SP68_08670, tyrA), as in step 1 of module M00024.
2. Prephenate <=> 3-(4-Hydroxyphenyl)pyruvate. Prephenate + NAD+ <=> 3-(4-Hydroxyphenyl)pyruvate + CO2 + NADH + H+ (R01728, EC 1.3.1.12). Catalysed by chorismate mutase / prephenate dehydrogenase: tyrA.
3. 3-(4-Hydroxyphenyl)pyruvate <=> L-Tyrosine. L-Tyrosine + 2-Oxoglutarate <=> 3-(4-Hydroxyphenyl)pyruvate + L-Glutamate (R00734, EC 2.6.1.1, 2.6.1.57, 2.6.1.9). Catalysed by aspartate aminotransferase: SP68_05895, SP68_24785; aspartate aminotransferase: SP68_23340; histidinol-phosphate aminotransferase: SP68_06385; aromatic-amino-acid transaminase: SP68_00520, SP68_16315.

## Proline biosynthesis, glutamate => proline (module M00015, complete in this genome)
1. L-Glutamate <=> L-Glutamyl 5-phosphate. ATP + L-Glutamate <=> ADP + L-Glutamyl 5-phosphate (R00239, EC 2.7.2.11). Catalysed by glutamate 5-kinase: SP68_19875.
2. L-Glutamyl 5-phosphate <=> L-Glutamate 5-semialdehyde. L-Glutamate 5-semialdehyde + Orthophosphate + NADP+ <=> L-Glutamyl 5-phosphate + NADPH + H+ (R03313, EC 1.2.1.41). Catalysed by glutamate-5-semialdehyde dehydrogenase: SP68_19870.
3. L-Glutamate 5-semialdehyde <=> (S)-1-Pyrroline-5-carboxylate. L-Glutamate 5-semialdehyde <=> (S)-1-Pyrroline-5-carboxylate + H2O (R03314). Non-enzymatic.
4. (S)-1-Pyrroline-5-carboxylate <=> L-Proline. L-Proline + NADP+ <=> (S)-1-Pyrroline-5-carboxylate + NADPH + H+ (R01251, EC 1.5.1.2). Catalysed by pyrroline-5-carboxylate reductase: SP68_07110, SP68_20120.

## Betaine biosynthesis, choline => betaine (module M00555, complete in this genome)
1. Choline <=> Betaine aldehyde. Choline + Acceptor <=> Betaine aldehyde + Reduced acceptor (R01025, EC 1.1.99.1). Catalysed by choline dehydrogenase: SP68_21460.
2. Betaine aldehyde <=> Betaine. Betaine aldehyde + NAD+ + H2O <=> Betaine + NADH + 2 H+ (R02565, EC 1.2.1.8). Catalysed by betaine-aldehyde dehydrogenase: SP68_21465. Alternatively: Betaine aldehyde + NADP+ + H2O <=> Betaine + NADPH + 2 H+ (R02566, EC 1.2.1.8). Catalysed by betaine-aldehyde dehydrogenase: SP68_21465.

## Assimilatory nitrate reduction, nitrate => ammonia (module M00531, complete in this genome)
1. Nitrate <=> Nitrite. Nitrite + Acceptor + H2O <=> Nitrate + Reduced acceptor (R00798, EC 1.7.99.-). Catalysed by nitrate reductase / nitrite oxidoreductase, alpha subunit: SP68_04710; nitrate reductase / nitrite oxidoreductase, beta subunit: SP68_04705; assimilatory nitrate reductase catalytic subunit: SP68_04735; nitrate reductase gamma subunit: SP68_04695.
2. Nitrite <=> Ammonia. Ammonia + 3 NAD+ + 2 H2O <=> Nitrite + 3 NADH + 3 H+ (R00787, EC 1.7.1.15, 1.7.1.4). Catalysed by nitrite reductase [NAD(P)H]: SP68_04740; nitrite reductase (NADH) large subunit: SP68_12905; nitrite reductase (NADH) small subunit: nirD (SP68_12910). Alternatively: Ammonia + 3 NADP+ + 2 H2O <=> Nitrite + 3 NADPH + 3 H+ (R00789, EC 1.7.1.4). Catalysed by nitrite reductase [NAD(P)H]: SP68_04740.

## Phosphatidylethanolamine (PE) biosynthesis, PA => PS => PE (module M00093, complete in this genome)
1. Phosphatidate <=> CDP-diacylglycerol. CTP + Phosphatidate <=> Diphosphate + CDP-diacylglycerol (R01799, EC 2.7.7.41). Catalysed by phosphatidate cytidylyltransferase: cdsA (SP68_19410).
2. CDP-diacylglycerol <=> Phosphatidylserine. CDP-diacylglycerol + L-Serine <=> CMP + Phosphatidylserine (R01800, EC 2.7.8.8). Catalysed by CDP-diacylglycerol---serine O-phosphatidyltransferase: pssA (SP68_08610).
3. Phosphatidylserine <=> Phosphatidylethanolamine. Phosphatidylserine <=> Phosphatidylethanolamine + CO2 (R02055, EC 4.1.1.65). Catalysed by phosphatidylserine decarboxylase: SP68_16890.

## Arginine biosynthesis, ornithine => arginine (module M00844, complete in this genome)
1. Carbamoyl phosphate + L-Ornithine <=> L-Citrulline. Carbamoyl phosphate + L-Ornithine <=> Orthophosphate + L-Citrulline (R01398, EC 2.1.3.3). Catalysed by ornithine carbamoyltransferase: SP68_17385.
2. L-Citrulline + L-Aspartate <=> N-(L-Arginino)succinate. ATP + L-Citrulline + L-Aspartate <=> AMP + Diphosphate + N-(L-Arginino)succinate (R01954, EC 6.3.4.5). Catalysed by argininosuccinate synthase: SP68_12055.
3. N-(L-Arginino)succinate <=> L-Arginine + Fumarate. N-(L-Arginino)succinate <=> Fumarate + L-Arginine (R01086, EC 4.3.2.1). Catalysed by argininosuccinate lyase: SP68_15370.

## GDP-Man biosynthesis, Fru-6P => GDP-Man (module M01000, complete in this genome)
1. D-Fructose 6-phosphate <=> D-Mannose 6-phosphate. D-Mannose 6-phosphate <=> D-Fructose 6-phosphate (R00772, EC 5.3.1.8). Catalysed by mannose-6-phosphate isomerase: SP68_00980.
2. D-Mannose 6-phosphate <=> D-Mannose 1-phosphate (R01818, EC 5.4.2.8). Catalysed by phosphomannomutase: SP68_06445, SP68_06465.
3. D-Mannose 1-phosphate <=> GDP-mannose. GTP + D-Mannose 1-phosphate <=> Diphosphate + GDP-mannose (R00885, EC 2.7.7.13). Catalysed by mannose-1-phosphate guanylyltransferase: SP68_06450, SP68_06470.

## Cysteine biosynthesis, serine => cysteine (module M00021, complete in this genome)
1. L-Serine <=> O-Acetyl-L-serine. L-Serine + Acetyl-CoA <=> O-Acetyl-L-serine + CoA (R00586, EC 2.3.1.30). Catalysed by serine O-acetyltransferase: SP68_06075, SP68_13920.
2. O-Acetyl-L-serine + Hydrogen sulfide <=> L-Cysteine. O-Acetyl-L-serine + Hydrogen sulfide <=> L-Cysteine + Acetate (R00897, EC 2.5.1.47). Catalysed by cysteine synthase: SP68_07885, SP68_20525.

## C10-C20 isoprenoid biosynthesis, bacteria (module M00364, complete in this genome)
1. Dimethylallyl diphosphate + Isopentenyl diphosphate <=> Geranyl diphosphate. Dimethylallyl diphosphate + Isopentenyl diphosphate <=> Diphosphate + Geranyl diphosphate (R01658, EC 2.5.1.1). Catalysed by farnesyl diphosphate synthase: SP68_20345.
2. Geranyl diphosphate + Isopentenyl diphosphate <=> trans,trans-Farnesyl diphosphate. Geranyl diphosphate + Isopentenyl diphosphate <=> Diphosphate + trans,trans-Farnesyl diphosphate (R02003, EC 2.5.1.10). Catalysed by farnesyl diphosphate synthase: SP68_20345.
3. trans,trans-Farnesyl diphosphate + Isopentenyl diphosphate <=> Geranylgeranyl diphosphate. Reaction R02061. No gene is listed for this step.

## Polyamine biosynthesis, arginine => ornithine => putrescine (module M00134, complete in this genome)
1. L-Arginine <=> L-Ornithine. L-Arginine + H2O <=> L-Ornithine + Urea (R00551, EC 3.5.3.1). Catalysed by arginase: SP68_23815.
2. L-Ornithine <=> Putrescine. L-Ornithine <=> Putrescine + CO2 (R00670, EC 4.1.1.17). Catalysed by ornithine decarboxylase: SP68_11075.

## Glutathione biosynthesis, glutamate => glutathione (module M00118, complete in this genome)
1. L-Glutamate <=> gamma-L-Glutamyl-L-cysteine. ATP + L-Glutamate + L-Cysteine <=> ADP + Orthophosphate + gamma-L-Glutamyl-L-cysteine (R00894, EC 6.3.2.2). Catalysed by glutamate---cysteine ligase: SP68_09260; glutamate---cysteine ligase / carboxylate-amine ligase: SP68_21330.
2. gamma-L-Glutamyl-L-cysteine <=> Glutathione. ATP + gamma-L-Glutamyl-L-cysteine + Glycine <=> ADP + Orthophosphate + Glutathione (R00497, EC 6.3.2.3). Catalysed by glutathione synthase: SP68_10990.

## Phosphate acetyltransferase-acetate kinase pathway, acetyl-CoA => acetate (module M00579, complete in this genome)
1. Acetyl-CoA <=> Acetyl phosphate. Acetyl-CoA + Orthophosphate <=> CoA + Acetyl phosphate (R00230, EC 2.3.1.8). Catalysed by phosphotransacetylase: SP68_08040; phosphate acetyltransferase: SP68_07490; putative phosphotransacetylase: SP68_17800.
2. Acetyl phosphate <=> Acetate. ATP + Acetate <=> ADP + Acetyl phosphate (R00315, EC 2.7.2.1). Catalysed by acetate kinase: SP68_07485.

## Glycogen degradation, glycogen => glucose-6P (module M00855, complete in this genome)
1. Starch <=> D-Glucose 1-phosphate. Starch + Orthophosphate <=> Amylose + D-Glucose 1-phosphate (R02111, EC 2.4.1.1). Catalysed by glycogen phosphorylase: SP68_13080, SP68_13120, SP68_23530; 4-alpha-glucanotransferase: SP68_13075; pullulanase: SP68_19275; glycogen debranching enzyme: SP68_13135.
2. D-Glucose 1-phosphate <=> D-Glucose 6-phosphate (R08639, EC 5.4.2.2). Catalysed by phosphoglucomutase: SP68_22120.

## Proline degradation, proline => glutamate (module M00970, complete in this genome)
1. L-Proline <=> (S)-1-Pyrroline-5-carboxylate. L-Proline + Quinone <=> (S)-1-Pyrroline-5-carboxylate + Hydroquinone (R01253, EC 1.5.5.2). Catalysed by RHH-type transcriptional regulator, proline utilization regulon repressor / proline dehydrogenase / delta 1-pyrroline-5-carboxylate dehydrogenase: putA (SP68_23750).
2. (S)-1-Pyrroline-5-carboxylate <=> L-Glutamate 5-semialdehyde. L-Glutamate 5-semialdehyde <=> (S)-1-Pyrroline-5-carboxylate + H2O (R03314). Non-enzymatic.
